# Degradation of aromatic compounds - Streptomyces lunaelactis
KEGG pathway slk01220
Organism: Streptomyces lunaelactis (Prokaryotes > Bacteria > Actinomycetota > Streptomyces)
Projected from a reference pathway through KEGG orthologs, so not all of it need apply to this organism.
Class: Pathway map

Microorganisms are known to be capable of degrading diverse chemical substances including man-made chemicals in the environment that are mostly aromatic compounds. This diagram illustrates combination patterns of reaction modules for biodegradation of aromatic compounds, consisting of three main types of ring dihydroxylation modules, followed by meta- or ortho-cleavage modules, together with an optional preprocessing module for converting methyl group to carboxyl group on the aromatic ring.

## Reactions
2-Hydroxymuconate semialdehyde => 2-Hydroxymuconate. 2-Hydroxymuconate semialdehyde + NAD+ + H2O <=> 2-Hydroxymuconate + NADH + H+ (R02762, EC 1.2.1.85). Catalysed by aminomuconate-semialdehyde/2-hydroxymuconate-6-semialdehyde dehydrogenase: SLUN_38545.
Acetaldehyde => Acetyl-CoA. Acetaldehyde + CoA + NAD+ <=> Acetyl-CoA + NADH + H+ (R00228, EC 1.2.1.10). Catalysed by acetaldehyde dehydrogenase / alcohol dehydrogenase: SLUN_35545.
2-Hydroxy-5-methyl-cis,cis-muconic semialdehyde => 2-Hydroxy-5-methyl-cis,cis-muconate. 2-Hydroxy-5-methyl-cis,cis-muconic semialdehyde + NAD+ + H2O <=> 2-Hydroxy-5-methyl-cis,cis-muconate + NADH + H+ (R05353, EC 1.2.1.85). Catalysed by aminomuconate-semialdehyde/2-hydroxymuconate-6-semialdehyde dehydrogenase: SLUN_38545.
trans-Cinnamate => cis-3-(3-Carboxyethenyl)-3,5-cyclohexadiene-1,2-diol. trans-Cinnamate + Oxygen + NADH + H+ <=> cis-3-(3-Carboxyethenyl)-3,5-cyclohexadiene-1,2-diol + NAD+ (R06783, EC 1.14.12.19). Catalysed by 3-phenylpropionate/trans-cinnamate dioxygenase ferredoxin reductase component: SLUN_10330, SLUN_12550; 3-phenylpropionate/trans-cinnamate dioxygenase ferredoxin component: SLUN_09225, SLUN_37320.
3,4-Dihydroxyphenylacetate => 2-Hydroxy-5-carboxymethylmuconate semialdehyde. 3,4-Dihydroxyphenylacetate + Oxygen <=> 2-Hydroxy-5-carboxymethylmuconate semialdehyde (R03303, EC 1.13.11.15). Catalysed by 3,4-dihydroxyphenylacetate 2,3-dioxygenase: SLUN_38550.
5-Carboxymethyl-2-hydroxymuconate <=> 5-Carboxy-2-oxohept-3-enedioate (R04379, EC 5.3.3.10). Catalysed by 5-carboxymethyl-2-hydroxymuconate isomerase: SLUN_10945.
2-Oxo-2,3-dihydrofuran-5-acetate => 3-Oxoadipate. 2-Oxo-2,3-dihydrofuran-5-acetate + H2O <=> 3-Oxoadipate (R02991, EC 3.1.1.24). Catalysed by 3-oxoadipate enol-lactonase: SLUN_29645; 3-oxoadipate enol-lactonase / 4-carboxymuconolactone decarboxylase: pcaC (SLUN_32260).
2-Carboxy-2,5-dihydro-5-oxofuran-2-acetate => 2-Oxo-2,3-dihydrofuran-5-acetate. 2-Carboxy-2,5-dihydro-5-oxofuran-2-acetate <=> 2-Oxo-2,3-dihydrofuran-5-acetate + CO2 (R03470, EC 4.1.1.44). Catalysed by 4-carboxymuconolactone decarboxylase: SLUN_36935; 3-oxoadipate enol-lactonase / 4-carboxymuconolactone decarboxylase: pcaC.
Phenol => 4-Hydroxybenzoate. 4-Hydroxybenzoate <=> Phenol + CO2 (R01238, EC 4.1.1.61). Catalysed by flavin prenyltransferase: SLUN_21360, SLUN_23190.
Adipate semialdehyde => Adipate. Adipate semialdehyde + NADP+ + H2O <=> Adipate + NADPH + H+ (R05099, EC 1.2.1.4). Catalysed by NADP-dependent aldehyde dehydrogenase: SLUN_09055.
4-Hydroxyphenylacetate => 3,4-Dihydroxyphenylacetate. 4-Hydroxyphenylacetate + Oxygen + NADH + H+ <=> 3,4-Dihydroxyphenylacetate + NAD+ + H2O (R02698, EC 1.14.14.9). Catalysed by 4-hydroxyphenylacetate 3-monooxygenase: SLUN_13730, SLUN_27520.
Phenylpropanoate => cis-3-(Carboxy-ethyl)-3,5-cyclo-hexadiene-1,2-diol. Phenylpropanoate + Oxygen + NADH + H+ <=> cis-3-(Carboxy-ethyl)-3,5-cyclo-hexadiene-1,2-diol + NAD+ (R06782, EC 1.14.12.19). Catalysed by 3-phenylpropionate/trans-cinnamate dioxygenase ferredoxin reductase component: SLUN_10330, SLUN_12550; 3-phenylpropionate/trans-cinnamate dioxygenase ferredoxin component: SLUN_09225, SLUN_37320.
1-Hydroxymethylnaphthalene => 1-Naphthaldehyde. 1-Hydroxymethylnaphthalene + NAD+ <=> 1-Naphthaldehyde + NADH + H+ (R06917, EC 1.1.1.1). Catalysed by S-(hydroxymethyl)glutathione dehydrogenase / alcohol dehydrogenase: SLUN_08015, SLUN_11390; acetaldehyde dehydrogenase / alcohol dehydrogenase: SLUN_35545; alcohol dehydrogenase, propanol-preferring: SLUN_32745.
(2-Naphthyl)methanol => 2-Naphthaldehyde. (2-Naphthyl)methanol + NAD+ <=> 2-Naphthaldehyde + NADH + H+ (R06927, EC 1.1.1.1). Catalysed by S-(hydroxymethyl)glutathione dehydrogenase / alcohol dehydrogenase: SLUN_08015, SLUN_11390; acetaldehyde dehydrogenase / alcohol dehydrogenase: SLUN_35545; alcohol dehydrogenase, propanol-preferring: SLUN_32745.
